One subsystem of The Consensus Genome-Scale Metabolic Model of Yeast (ankueken/concordant_complexes), a genome-scale metabolic model of Saccharomyces cerevisiae S288C: 18 reactions and 46 genes.

1. ATP adenylyltransferase
   ADP + GTP + H+ → P1-(5'-adenosyl),P4-(5'-guanosyl) tetraphosphate + phosphate  (cytoplasm)
   Genes: APA1

2. ATP adenylyltransferase
   GDP + GTP + H+ → P(1),P(4)-bis(5'-guanosyl) tetraphosphate + phosphate  (cytoplasm)
   Genes: APA1

3. O-acetylhomoserine (thiol)-lyase
   methanethiol + O-acetyl-L-homoserine → acetate + H+ + L-methionine  (cytoplasm)
   Genes: MET17

4. sulfate adenylyltransferase
   ATP + H+ + sulphate → 5'-adenylyl sulfate + diphosphate  (cytoplasm)
   Genes: MET3

5. adenylyl-sulfate kinase
   5'-adenylyl sulfate + ATP → 3'-phospho-5'-adenylyl sulfate + ADP + H+  (cytoplasm)
   Genes: MET14

6. phosphoadenylyl-sulfate reductase (thioredoxin)
   3'-phospho-5'-adenylyl sulfate + TRX1 → adenosine 3',5'-bismonophosphate + H+ + sulphite + TRX1 disulphide  (cytoplasm)
   Genes: (TRX2 and MET16) or (TRX1 and MET16)
   Note: NOTES: model.S(601,680) curated (PR #222)

7. 3',5'-bisphosphate nucleotidase
   adenosine 3',5'-bismonophosphate + H2O → AMP + phosphate  (cytoplasm)
   Genes: MET22

8. sulfite reductase (NADPH2)
   4 H+ + 3 NADPH + sulphite → 3 H2O + hydrogen sulfide + 3 NADP(+)  (cytoplasm)
   Genes: MET10 and MET5
   Note: NOTES: model.S(601,786) curated (PR #222)

9. cysteine synthase
   hydrogen sulfide + O-acetyl-L-serine → acetate + L-cysteine  (cytoplasm)
   Genes: MET17
   Note: NOTES: model.S(601,277) curated (PR #222)

10. cystathionine gamma-synthase
   L-cysteine + O-acetyl-L-homoserine → acetate + H+ + L-cystathionine  (cytoplasm)
   Genes: STR2

11. O-acetylhomoserine (thiol)-lyase
   hydrogen sulfide + O-acetyl-L-homoserine → acetate + L-homocysteine  (cytoplasm)
   Genes: MET17
   Note: NOTES: model.S(601,655) curated (PR #222)

12. sulfate adenylyltransferase (ADP)
   ADP + H+ + sulphate → 5'-adenylyl sulfate + phosphate  (cytoplasm)
   Genes: APA1

13. (R)-lactate:ferricytochrome-c 2-oxidoreductase
   (R)-lactate [cytoplasm] + 2 ferricytochrome c [mitochondrion] → 2 ferrocytochrome c [mitochondrion] + pyruvate [cytoplasm]
   Genes: (DLD1 and CYC7) or (DLD1 and CYC1) or (CYC7 and DLD3) or (DLD3 and CYC1)
   Note: NOTES: MetaNetX ID curated (PR #220)

14. ferrocytochrome-c:hydrogen-peroxide oxidoreductase
   2 ferrocytochrome c + hydrogen peroxide → 2 ferricytochrome c + 2 H2O  (mitochondrion)
   Genes: (CYC7 and CCP1) or (CYC1 and CCP1)
   Note: NOTES: MetaNetX ID curated (PR #220)

15. (R)-lactate:ferricytochrome-c 2-oxidoreductase
   (R)-lactate + 2 ferricytochrome c → 2 ferrocytochrome c + pyruvate  (mitochondrion)
   Genes: (DLD2 and CYC7) or (DLD2 and CYC1)
   Note: NOTES: MetaNetX ID curated (PR #220)

16. ferrocytochrome-c:oxygen oxidoreductase
   ferrocytochrome c [mitochondrion] + 1.266 H+ [mitochondrion] + 0.25 oxygen [mitochondrion] → ferricytochrome c [mitochondrion] + 0.633 H+ [cytoplasm] + 0.5 H2O [mitochondrion]
   Genes: (COX1 and COX2 and COX3 and COX9 and CYC7 and COX4 and COX13 and COX6 and COX5B and COX12 and COX8 and COX7) or (COX1 and COX2 and COX3 and COX9 and CYC7 and COX4 and COX13 and COX6 and COX12 and COX8 and COX7 and COX5A) or (COX1 and COX2 and COX3 and COX9 and COX4 and COX13 and COX6 and COX5B and CYC1 and COX12 and COX8 and COX7) or (COX1 and COX2 and COX3 and COX9 and COX4 and COX13 and COX6 and CYC1 and COX12 and COX8 and COX7 and COX5A) or (COX1 and COX2 and COX3 and COX9 and COX23 and COX20 and COX18 and COX16 and COX11 and COX19)
   Note: NOTES: MetaNetX ID curated (PR #220)

17. (S)-lactate:ferricytochrome-c 2-oxidoreductase
   (S)-lactate [cytoplasm] + 2 ferricytochrome c [mitochondrion] → 2 ferrocytochrome c [mitochondrion] + pyruvate [cytoplasm]
   Genes: (CYC7 and CYB2) or (CYC1 and CYB2)
   Note: NOTES: MetaNetX ID curated (PR #220)

18. ubiquinol:ferricytochrome c reductase
   2 ferricytochrome c [mitochondrion] + 1.266 H+ [mitochondrion] + ubiquinol-6 [mitochondrion] → 2 ferrocytochrome c [mitochondrion] + 2.532 H+ [cytoplasm] + ubiquinone-6 [mitochondrion]
   Genes: (COB and COR1 and QCR7 and RIP1 and CYC7 and QCR6 and QCR9 and QCR10 and QCR8 and CYT1 and QCR2) or (COB and COR1 and QCR7 and RIP1 and QCR6 and QCR9 and QCR10 and QCR8 and CYC1 and CYT1 and QCR2)

Subsystem: Sulfur metabolism